iMM904 (cselig/COBRApy_tools): Fatty Acid Degradation
Organism: Saccharomyces cerevisiae S288C
42 reactions and 7 genes.

- 3 Oxodecanoyl CoA + Coenzyme A -> Acetyl CoA + Octanoyl CoA n C80CoA in the peroxisome. acetyl CoA C acetyltransferase octanoyl CoA peroxisomal (EC 2.3.1.16), encoded by POT1 [YIL160C].
- 3 Coenzyme A + 3 H2O + 3 Nicotinamide adenine dinucleotide + 3 O2 + Octanoyl CoA n C80CoA -> 4 Acetyl CoA + 3 H + 3 Hydrogen peroxide + 3 Nicotinamide adenine dinucleotide reduced in the peroxisome. fatty acid oxidation octanoyl CoA peroxisomal, encoded by FOX2 [YKR009C] and POT1 [YIL160C] and POX1 [YGL205W].
- H2O + Octanoyl CoA n C80CoA -> Coenzyme A + H + octanoate n C80 in the peroxisome. peroxisomal acyl CoA thioesterase, encoded by TES1 [YJR019C].
- 3 Oxododecanoyl CoA + Coenzyme A -> Acetyl CoA + Decanoyl CoA n C100CoA in the peroxisome. acetyl CoA C acyltransferase decanoyl CoA peroxisomal (EC 2.3.1.16), encoded by POT1 [YIL160C].
- Decanoyl CoA n C100CoA + O2 -> trans Dec 2 enoyl CoA + Hydrogen peroxide in the peroxisome. acyl CoA oxidase decanoyl CoA peroxisomal (EC 1.3.3.6), encoded by POX1 [YGL205W].
- S 3 Hydroxydecanoyl CoA <-> trans Dec 2 enoyl CoA + H2O in the peroxisome. 3 hydroxyacyl CoA dehydratase 3 hydroxydecanoyl CoA peroxisomal (EC 4.2.1.17), encoded by FOX2 [YKR009C].
- Decanoyl CoA n C100CoA + H2O -> Coenzyme A + Decanoate n C100 + H in the peroxisome. peroxisomal acyl CoA thioesterase (EC 3.1.2.2), encoded by TES1 [YJR019C].
- 3 Oxotetradecanoyl CoA + Coenzyme A -> Acetyl CoA + Dodecanoyl CoA n C120CoA in the peroxisome. acetyl CoA C acetyltransferase dodecanoyl peroxisomal (EC 2.3.1.16), encoded by POT1 [YIL160C].
- Dodecanoyl CoA n C120CoA + O2 -> trans Dodec 2 enoyl CoA + Hydrogen peroxide in the peroxisome. acyl CoA oxidase dodecanoyl CoA peroxisomal (EC 1.3.3.6), encoded by POX1 [YGL205W].
- S 3 Hydroxydodecanoyl CoA <-> trans Dodec 2 enoyl CoA + H2O in the peroxisome. 3 hydroxyacyl CoA dehydratase 3 hydroxydodecanoyl CoA peroxisomal (EC 4.2.1.17), encoded by FOX2 [YKR009C].
- Dodecanoyl CoA n C120CoA + H2O -> Coenzyme A + Dodecanoate n C120 + H in the peroxisome. peroxisomal acyl CoA thioesterase (EC 3.1.2.2), encoded by TES1 [YJR019C].
- 3 Oxohexadecanoyl CoA + Coenzyme A -> Acetyl CoA + Tetradecanoyl CoA n C140CoA in the peroxisome. acetyl CoA acyltransferase tetradecanoyl CoA peroxisomal (EC 2.3.1.16), encoded by POT1 [YIL160C].
- O2 + Tetradecanoyl CoA n C140CoA -> Hydrogen peroxide + trans Tetradec 2 enoyl CoA in the peroxisome. acyl CpA oxidase tetradecanoyl CoA peroxisomal (EC 1.3.3.6), encoded by POX1 [YGL205W].
- S 3 Hydroxytetradecanoyl CoA <-> H2O + trans Tetradec 2 enoyl CoA in the peroxisome. 3 hydroxyacyl CoA dehydratase 3 hydroxytetradecanoyl CoA peroxisomal (EC 4.2.1.17), encoded by FOX2 [YKR009C].
- H2O + Tetradecanoyl CoA n C140CoA -> Coenzyme A + H + tetradecanoate n C140 in the peroxisome. peroxisomal acyl CoA thioesterase (EC 3.1.2.2), encoded by TES1 [YJR019C].
- 3 Oxooctadecanoyl CoA + Coenzyme A -> Acetyl CoA + Palmitoyl CoA n C160CoA in the peroxisome. acetyl CoA acyltransferase hexadecanoyl CoA peroxisomal (EC 2.3.1.16), encoded by POT1 [YIL160C].
- O2 + Palmitoyl CoA n C160CoA -> Hydrogen peroxide + trans Hexadec 2 enoyl CoA in the peroxisome. acyl CoA oxidase hexadecanoyl CoA peroxisomal (EC 1.3.3.6), encoded by POX1 [YGL205W].
- S 3 Hydroxyhexadecanoyl CoA <-> H2O + trans Hexadec 2 enoyl CoA in the peroxisome. 3 hydroxyacyl CoA dehydratase 3 hydroxyhexadecanoyl CoA peroxisomal (EC 4.2.1.17), encoded by FOX2 [YKR009C].
- H2O + Palmitoyl CoA n C160CoA -> Coenzyme A + H + Hexadecanoate n C160 in the peroxisome. peroxisomal acyl CoA thioesterase (EC 3.1.2.2, 3.1.2.22), encoded by TES1 [YJR019C].
- Hexacosanoyl CoA n C260CoA + O2 -> Hydrogen peroxide + trans Hexacos 2 enoyl CoA in the peroxisome. acyl CoA oxidase hexacanoyl CoA peroxisomal (EC 1.3.3.6), encoded by POX1 [YGL205W].
- H2O + trans Hexacos 2 enoyl CoA <-> S 3 Hydroxyhexacosyl CoA in the peroxisome. 3 hydroxyacyl CoA dehydratase 3 hydroxyhexacosyl CoA peroxisomal (EC 4.2.1.17), encoded by FOX2 [YKR009C].
- S 3 Hydroxyhexacosyl CoA + Nicotinamide adenine dinucleotide <-> 3 Oxohexacosyl CoA + H + Nicotinamide adenine dinucleotide reduced in the peroxisome. 3 hydroxyacyl CoA dehydrogenase 3 oxohexacosyl CoA peroxisomal (EC 1.1.1.35), encoded by FOX2 [YKR009C].
- 3 Oxohexacosyl CoA + Coenzyme A -> Acetyl CoA + tetracosanoyl CoA n C240CoA in the peroxisome. acetyl CoA acyltransferase tetracosanoyl CoA peroxisomal (EC 2.3.1.16), encoded by POT1 [YIL160C].
- 3 Coenzyme A + 3 H2O + 3 Nicotinamide adenine dinucleotide + 3 O2 + tetracosanoyl CoA n C240CoA -> 3 Acetyl CoA + 3 H + 3 Hydrogen peroxide + 3 Nicotinamide adenine dinucleotide reduced + Stearoyl CoA n C180CoA in the peroxisome. fatty acid oxidation tetradecansoyl CoA peroxisomal, encoded by FOX2 [YKR009C] and POT1 [YIL160C] and POX1 [YGL205W].
- O2 + Stearoyl CoA n C180CoA -> Hydrogen peroxide + trans Octadec 2 enoyl CoA in the peroxisome. acyl CoA oxidase octadecanoyl CoA peroxisomal (EC 1.3.3.6), encoded by POX1 [YGL205W].
- S 3 Hydroxyoctadecanoyl CoA <-> H2O + trans Octadec 2 enoyl CoA in the peroxisome. 3 hydroxyacyl CoA dehydratase 3 hydroxyoctadecanoyl CoA peroxisomal (EC 4.2.1.17), encoded by FOX2 [YKR009C].
- H2O + Stearoyl CoA n C180CoA -> Coenzyme A + H + octadecanoate n C180 in the peroxisome. peroxisomal acyl CoA thioesterase (EC 3.1.2.2), encoded by TES1 [YJR019C].
- H2O + tetracosanoyl CoA n C240CoA -> Coenzyme A + H + tetracosanoate n C240 in the peroxisome. peroxisomal acyl CoA thioesterase, encoded by TES1 [YJR019C].
- 6 Coenzyme A + 6 H2O + 6 Nicotinamide adenine dinucleotide + Nicotinamide adenine dinucleotide phosphate reduced + 6 O2 + Tetradecenoyl CoA n C141CoA -> 7 Acetyl CoA + 5 H + 6 Hydrogen peroxide + 6 Nicotinamide adenine dinucleotide reduced + Nicotinamide adenine dinucleotide phosphate in the peroxisome. fatty acid oxidation, encoded by (ECI1 [YLR284C] and FOX2 [YKR009C] and POT1 [YIL160C] and POX1 [YGL205W] and SPS19 [YNL202W]) or (DCI1 [YOR180C] and FOX2 [YKR009C] and POT1 [YIL160C] and POX1 [YGL205W] and SPS19 [YNL202W]) or (DCI1 [YOR180C] and ECI1 [YLR284C] and FOX2 [YKR009C] and POT1 [YIL160C] and POX1 [YGL205W] and SPS19 [YNL202W]).
- 6 Coenzyme A + 6 H2O + 6 Nicotinamide adenine dinucleotide + 5 O2 + Tetradecenoyl CoA n C141CoA -> 7 Acetyl CoA + 6 H + 5 Hydrogen peroxide + 6 Nicotinamide adenine dinucleotide reduced in the peroxisome. Fatty acid oxidation, encoded by (ECI1 [YLR284C] and FOX2 [YKR009C] and POT1 [YIL160C] and POX1 [YGL205W]) or (DCI1 [YOR180C] and FOX2 [YKR009C] and POT1 [YIL160C] and POX1 [YGL205W]).
- 7 Coenzyme A + 7 H2O + Hexadecenoyl CoA n C161CoA + 7 Nicotinamide adenine dinucleotide + Nicotinamide adenine dinucleotide phosphate reduced + 7 O2 -> 8 Acetyl CoA + 6 H + 7 Hydrogen peroxide + 7 Nicotinamide adenine dinucleotide reduced + Nicotinamide adenine dinucleotide phosphate in the peroxisome. Fatty acid oxidation, encoded by (ECI1 [YLR284C] and FOX2 [YKR009C] and POT1 [YIL160C] and POX1 [YGL205W] and SPS19 [YNL202W]) or (DCI1 [YOR180C] and FOX2 [YKR009C] and POT1 [YIL160C] and POX1 [YGL205W] and SPS19 [YNL202W]) or (DCI1 [YOR180C] and ECI1 [YLR284C] and FOX2 [YKR009C] and POT1 [YIL160C] and POX1 [YGL205W] and SPS19 [YNL202W]).
- 7 Coenzyme A + 7 H2O + Hexadecenoyl CoA n C161CoA + 7 Nicotinamide adenine dinucleotide + 6 O2 -> 8 Acetyl CoA + 7 H + 6 Hydrogen peroxide + 7 Nicotinamide adenine dinucleotide reduced in the peroxisome. Fatty acid oxidation, encoded by (ECI1 [YLR284C] and FOX2 [YKR009C] and POT1 [YIL160C] and POX1 [YGL205W]) or (DCI1 [YOR180C] and FOX2 [YKR009C] and POT1 [YIL160C] and POX1 [YGL205W]).
- 8 Coenzyme A + 8 H2O + 8 Nicotinamide adenine dinucleotide + Nicotinamide adenine dinucleotide phosphate reduced + 8 O2 + Octadecenoyl CoA n C181CoA -> 9 Acetyl CoA + 7 H + 8 Hydrogen peroxide + 8 Nicotinamide adenine dinucleotide reduced + Nicotinamide adenine dinucleotide phosphate in the peroxisome. Fatty acid oxidation, encoded by (ECI1 [YLR284C] and FOX2 [YKR009C] and POT1 [YIL160C] and POX1 [YGL205W] and SPS19 [YNL202W]) or (DCI1 [YOR180C] and FOX2 [YKR009C] and POT1 [YIL160C] and POX1 [YGL205W] and SPS19 [YNL202W]) or (DCI1 [YOR180C] and ECI1 [YLR284C] and FOX2 [YKR009C] and POT1 [YIL160C] and POX1 [YGL205W] and SPS19 [YNL202W]).
- 8 Coenzyme A + 8 H2O + 8 Nicotinamide adenine dinucleotide + 7 O2 + Octadecenoyl CoA n C181CoA -> 9 Acetyl CoA + 8 H + 7 Hydrogen peroxide + 8 Nicotinamide adenine dinucleotide reduced in the peroxisome. Fatty acid oxidation, encoded by (ECI1 [YLR284C] and FOX2 [YKR009C] and POT1 [YIL160C] and POX1 [YGL205W]) or (DCI1 [YOR180C] and FOX2 [YKR009C] and POT1 [YIL160C] and POX1 [YGL205W]).
- 8 Coenzyme A + 8 H2O + 8 Nicotinamide adenine dinucleotide + 2 Nicotinamide adenine dinucleotide phosphate reduced + 8 O2 + Octadecynoyl CoA n C182CoA -> 9 Acetyl CoA + 6 H + 8 Hydrogen peroxide + 8 Nicotinamide adenine dinucleotide reduced + 2 Nicotinamide adenine dinucleotide phosphate in the peroxisome. Fatty acid oxidation, encoded by (DCI1 [YOR180C] and FOX2 [YKR009C] and POT1 [YIL160C] and POX1 [YGL205W] and SPS19 [YNL202W]) or (ECI1 [YLR284C] and FOX2 [YKR009C] and POT1 [YIL160C] and POX1 [YGL205W] and SPS19 [YNL202W]) or (DCI1 [YOR180C] and ECI1 [YLR284C] and FOX2 [YKR009C] and POT1 [YIL160C] and POX1 [YGL205W] and SPS19 [YNL202W]).
- 8 Coenzyme A + 8 H2O + 8 Nicotinamide adenine dinucleotide + Nicotinamide adenine dinucleotide phosphate reduced + 7 O2 + Octadecynoyl CoA n C182CoA -> 9 Acetyl CoA + 7 H + 7 Hydrogen peroxide + 8 Nicotinamide adenine dinucleotide reduced + Nicotinamide adenine dinucleotide phosphate in the peroxisome. Fatty acid oxidation, encoded by (ECI1 [YLR284C] and FOX2 [YKR009C] and POT1 [YIL160C] and POX1 [YGL205W] and SPS19 [YNL202W]) or (DCI1 [YOR180C] and FOX2 [YKR009C] and POT1 [YIL160C] and POX1 [YGL205W] and SPS19 [YNL202W]).
- 8 Coenzyme A + 8 H2O + 8 Nicotinamide adenine dinucleotide + 6 O2 + Octadecynoyl CoA n C182CoA -> 9 Acetyl CoA + 8 H + 6 Hydrogen peroxide + 8 Nicotinamide adenine dinucleotide reduced in the peroxisome. Fatty acid oxidation, encoded by (ECI1 [YLR284C] and FOX2 [YKR009C] and POT1 [YIL160C] and POX1 [YGL205W]) or (DCI1 [YOR180C] and FOX2 [YKR009C] and POT1 [YIL160C] and POX1 [YGL205W]).
- 3 Oxodecanoyl CoA + H + Nicotinamide adenine dinucleotide reduced <-> S 3 Hydroxydecanoyl CoA + Nicotinamide adenine dinucleotide in the peroxisome. 3 hydroxyacyl CoA dehydrogenase 3 oxodecanoyl CoA peroxisomal (EC 1.1.1.35), encoded by FOX2 [YKR009C].
- 3 Oxododecanoyl CoA + H + Nicotinamide adenine dinucleotide reduced <-> S 3 Hydroxydodecanoyl CoA + Nicotinamide adenine dinucleotide in the peroxisome. 3 hydroxyacyl CoA dehydrogenase 3 oxodecanoyl CoA peroxisomal (EC 1.1.1.35), encoded by FOX2 [YKR009C].
- 3 Oxotetradecanoyl CoA + H + Nicotinamide adenine dinucleotide reduced <-> S 3 Hydroxytetradecanoyl CoA + Nicotinamide adenine dinucleotide in the peroxisome. 3 Hydroxyacyl CoA dehydrogenase 3 oxotetradecanoyl CoA peroxisomal (EC 1.1.1.35), encoded by FOX2 [YKR009C].
- 3 Oxohexadecanoyl CoA + H + Nicotinamide adenine dinucleotide reduced <-> S 3 Hydroxyhexadecanoyl CoA + Nicotinamide adenine dinucleotide in the peroxisome. 3 hydroxyacyl CoA dehydrogenase 3 oxohexadecanoyl CoA peroxisomal (EC 1.1.1.35), encoded by FOX2 [YKR009C].
- 3 Oxooctadecanoyl CoA + H + Nicotinamide adenine dinucleotide reduced <-> S 3 Hydroxyoctadecanoyl CoA + Nicotinamide adenine dinucleotide in the peroxisome. 3 hydroxyacyl CoA dehydrogenase 3 oxooctadecanoyl CoA peroxisomal (EC 1.1.1.35), encoded by FOX2 [YKR009C].